Arginine and proline metabolism in Staphylococcus aureus subsp aureus VRS8
Subsystem of AGORA2 Staphylococcus aureus subsp aureus VRS8, a genome-scale metabolic model of Staphylococcus aureus subsp aureus VRS8, version 2.01. It holds 24 reactions and 25 genes.

1. 5-deoxyadenosine nuclosidase (5DOAN)
   5-Deoxyadenosine + H2O -> 5-deoxyribose + Adenine  (cytosol)

2. acetylornithine transaminase (ACOTA), EC 2.6.1.11
   N(2)-acetyl-L-ornithine + 2-Oxoglutarate <-> 2-acetamido-5-oxopentanoate + L-glutamate  (cytosol)
   Genes: 1116221.3.141_7.peg

3. ornithine transacetylase (ORNTAC), EC 2.3.1.35
   N(2)-acetyl-L-ornithine + L-glutamate <-> N-acetyl-L-glutamate(2-) + Ornithine  (cytosol)
   Genes: 1116221.3.1787_17.peg

4. acetylglutamate kinase (ACGK), EC 2.7.2.8
   N-acetyl-L-glutamate(2-) + ATP -> N-acetyl-L-gamma-glutamyl phosphate(3-) + ADP  (cytosol)
   Genes: 1116221.3.140_19_1.peg

5. ornithine transaminase (ORNTA), EC 2.6.1.13
   2-Oxoglutarate + Ornithine -> L-Glutamate 5-semialdehyde + L-glutamate  (cytosol)
   Genes: MQO_RS06350

6. Adenosylmethionine Decarboxylase (ADMDC), EC 4.1.1.50
   S-Adenosyl-L-methionine + H+ -> S-Adenosylmethioninamine + CO2  (cytosol)

7. allophanate hydrolase (ALPHNH), EC 3.5.1.54
   Allophanate + H2O + 3 H+ -> 2 CO2 + 2 Ammonium  (cytosol)
   Genes: (MQO_RS08890 or MQO_RS12880) and (MQO_RS08895 or MQO_RS12875)

8. amidase (AMID), EC 3.5.1.4
   4-Guanidinobutanamide + H2O -> 4-Guanidinobutanoate + Ammonium  (cytosol)
   Genes: MQO_RS14660

9. amidase (AMID2), EC 3.5.1.4
   H2O + 2-Phenylacetamide -> Ammonium + phenylacetate  (cytosol)
   Genes: MQO_RS14660

10. amidase (AMID4), EC 3.5.1.4
   Acetamide + H2O -> Acetate + Ammonium  (cytosol)
   Genes: MQO_RS14660

11. amidase (AMID5), EC 3.5.1.4
   Acrylamide + H2O -> acrylate + Ammonium  (cytosol)
   Genes: MQO_RS14660

12. Arginine deiminase (ARGDA), EC 3.5.3.6
   L-arginine + H2O -> L-citrulline + Ammonium  (cytosol)
   Genes: MQO_RS17625

13. arginine decarboxylase (ARGDC), EC 4.1.1.19
   L-arginine + H+ -> agmatinium(2+) + CO2  (cytosol)
   Genes: MQO_RS07665

14. agmatinase (AGMT), EC 3.5.3.11
   agmatinium(2+) + H2O -> Putrescine + Urea  (cytosol)

15. urease (UREA), EC 3.5.1.5
   H2O + 2 H+ + Urea -> CO2 + 2 Ammonium  (cytosol)
   Genes: (MQO_RS15925 and MQO_RS15915 and MQO_RS15920) or (MQO_RS15945 and MQO_RS15940 and MQO_RS15935 and MQO_RS15930)

16. Carbamate kinase (CBMKr), EC 2.7.2.2
   ATP + CO2 + Ammonium <-> ADP + Carbamoyl phosphate + 2 H+  (cytosol)
   Genes: MQO_RS17610 or MQO_RS10715

17. L-Erythro-4-Hydroxyglutamate:2-Oxoglutarate Aminotransferase (EHGLAT), EC 2.6.1.1
   2-Oxoglutarate + erythro-4-hydroxy-L-glutamate(1-) -> 4-hydroxy-2-oxoglutarate(2-) + L-glutamate  (cytosol)
   Genes: MQO_RS14595

18. methylthioadenosine nucleosidase (MTAN), EC 3.2.2.16
   5-Methylthioadenosine + H2O -> 5-Methylthio-D-ribose + Adenine  (cytosol)
   Genes: MQO_RS12835 and MQO_RS12835

19. Nitric Oxide Synthase (Intermediate Forming) (NOS1), EC 1.14.13.39
   L-arginine + H+ + NADPH + O2 -> H2O + NADP+ + N-(omega)-Hydroxyarginine  (cytosol)
   Genes: MQO_RS14490

20. N-(omega)-Hydroxyarginine,NADPH:oxygen oxidoreductase (nitric-oxide-forming) (NWHARGOX), EC 1.14.13.165
   NADPH + 2 N-(omega)-Hydroxyarginine + 2 O2 -> 2 L-citrulline + 2 H2O + H+ + NADP+ + 2 Nitric oxide  (cytosol)
   Genes: MQO_RS14490

21. L-ProlineNADP+ 5-oxidoreductase (P5CRyr), EC 1.5.1.2
   NADP+ + L-proline <-> 1-Pyrroline-5-carboxylate + 2 H+ + NADPH  (cytosol)
   Genes: MQO_RS12365

22. L-ProlineNAD+ 5-Oxidoreductase (PRO1x), EC 1.5.1.2, 1.5.99.8
   NAD+ + L-proline -> 1-Pyrroline-5-carboxylate + 2 H+ + NADH  (cytosol)
   Genes: MQO_RS12365

23. Proline Dehydrogenase (PROD2), EC 1.5.-.-, 1.5.99.8
   FAD + L-proline -> 1-Pyrroline-5-carboxylate + FADH2 + H+  (cytosol)
   Genes: MQO_RS13580

24. Proline dehydrogenase (trans-4-Hydroxy-L-proline) (PROD3), EC 1.5.99.8
   trans-4-hydroxy-L-proline + FAD <-> L-1-Pyrroline-3-hydroxy-5-carboxylate + FADH2 + H+  (cytosol)
   Genes: MQO_RS13580